One subsystem of bin_151 (hariszaf/microbetag), a genome-scale metabolic model of an organism or community that the file does not name: 10 reactions and 10 genes.
The model file names no subsystems; reactions are grouped by the subsystem or pathway that their identifiers have in BiGG, VMH, KEGG or MetaCyc, so a group may be only a fragment of its pathway.

1. Propanoyl-CoA:carbon-dioxide ligase (ADP-forming), EC 6.4.1.3
   Propionyl-CoA + ATP + H2CO3 -> D-methylmalonyl-CoA + ADP + Phosphate + H+  (cytosol)
   Genes: bin_151.peg.726 or bin_151.peg.1616

2. Methylmalonyl-CoA epimerase, EC 5.1.99.1
   L-methylmalonyl-CoA <-> D-methylmalonyl-CoA  (cytosol)
   Genes: bin_151.peg.1617

3. L-Isoleucine:2-oxoglutarate aminotransferase, EC 2.6.1.42
   L-Isoleucine + 2-Oxoglutarate <-> 3MOP + L-Glutamate  (cytosol)
   Genes: bin_151.peg.717 or bin_151.peg.1056

4. L-Valine:2-oxoglutarate aminotransferase, EC 2.6.1.42, 2.6.1.6
   2-Oxoglutarate + L-Valine <-> L-Glutamate + 3-Methyl-2-oxobutanoate  (cytosol)
   Genes: bin_151.peg.717 or bin_151.peg.1056

5. L-Leucine:2-oxoglutarate aminotransferase, EC 2.6.1.42, 2.6.1.6, 2.6.1.67
   2-Oxoglutarate + L-Leucine <-> L-Glutamate + 4MOP  (cytosol)
   Genes: bin_151.peg.717 or bin_151.peg.1056

6. L-leucine:NAD+ oxidoreductase(deaminating), EC 1.4.1.9
   H2O + NAD + L-Leucine <-> 4MOP + NADH + NH3 + H+  (cytosol)
   Genes: bin_151.peg.2237 or bin_151.peg.2239

7. L-Valine:NAD+ oxidoreductase(deaminating), EC 1.4.1.-, 1.4.1.23, 1.4.1.9
   L-Valine + H2O + NAD <-> 3-Methyl-2-oxobutanoate + NADH + NH3 + H+  (cytosol)
   Genes: bin_151.peg.2237 or bin_151.peg.2239

8. (S)-3-Hydroxyisobutyryl-CoA hydro-lyase, EC 4.2.1.17
   Methacrylyl-CoA + H2O <-> (S)-3-Hydroxyisobutyryl-CoA  (cytosol)
   Genes: bin_151.peg.110

9. (2S,3S)-3-Hydroxy-2-methylbutanoyl-CoA hydro-liase, EC 4.2.1.17
   2-methyl-3-hydroxy-butyryl-CoA <-> Tiglyl-CoA + H2O  (cytosol)
   Genes: bin_151.peg.110

10. acetyl-CoA:propanoyl-CoA 2-C-acetyltransferase, EC 2.3.1.16, 2.3.1.9
   Acetyl-CoA + Propionyl-CoA <-> 2-Methylacetoacetyl-CoA + CoA  (cytosol)
   Genes: bin_151.peg.2677 or bin_151.peg.1736

Subsystem: Valine, leucine and isoleucine degradation